One subsystem of AGORA2 Comamonas testosteroni ATCC 11996, a genome-scale metabolic model of Comamonas testosteroni ATCC 11996, version 2.01: 8 reactions and 30 genes.

1. (R)-3-Hydroxybutanoate:NAD+ oxidoreductase, EC 1.1.1.30
   (R)-3-hydroxybutyrate + NAD+ <=> Acetoacetate + H+ + NADH  (cytosol)
   Genes: CTATCC11996_RS16065 or CTATCC11996_RS20325 or CTATCC11996_RS02915

2. Hydroxymethylglutaryl-CoA lyase, EC 4.1.3.4
   Hydroxymethylglutaryl-CoA => Acetoacetate + Acetyl-CoA  (cytosol)
   Genes: CTATCC11996_RS23980 or CTATCC11996_RS21665 or CTATCC11996_RS22270 or CTATCC11996_RS03465 or CTATCC11996_RS21670

3. malate decarboxylating oxidoreductase (decarboxylating), EC 1.1.1.83
   D-Malate + NAD+ => CO2 + NADH + Pyruvate  (cytosol)
   Genes: CTATCC11996_RS18350 and CTATCC11996_RS18350

4. acetoacetyl-CoA reductase reversible
   Acetoacetyl-CoA + H+ + NADPH => (S)-3-hydroxybutanoyl-CoA(4-) + NADP+  (cytosol)
   Genes: CTATCC11996_RS04505 or CTATCC11996_RS10555

5. (S)-3-Hydroxybutanoyl-coa[c] 3-epimerase, EC 5.1.2.3
   (S)-3-hydroxybutanoyl-CoA(4-) <=> (R)-3-hydroxybutanoyl-CoA(4-)  (cytosol)
   Genes: CTATCC11996_RS16855 or CTATCC11996_RS15425 or CTATCC11996_RS03010

6. acyl-CoA dehydrogenase (butanoyl-CoA), EC 1.3.8.1
   crotonoyl-CoA(4-) + H+ + NADH <=> Butanoyl-CoA + NAD+  (cytosol)
   Genes: CTATCC11996_RS20835 or CTATCC11996_RS03555 or CTATCC11996_RS16905 or CTATCC11996_RS04380 or CTATCC11996_RS18275 or CTATCC11996_RS22005 or CTATCC11996_RS08195 or CTATCC11996_RS24650 or CTATCC11996_RS00210 or CTATCC11996_RS19265 or CTATCC11996_RS00505 or CTATCC11996_RS10370 or CTATCC11996_RS13240 or CTATCC11996_RS21945

7. acyl-CoA dehydrogenase (butanoyl-CoA)
   Butanoyl-CoA + FAD => crotonoyl-CoA(4-) + FADH2  (cytosol)
   Genes: CTATCC11996_RS03590

8. Phosphate butyryltransferase (EC 2.3.1.19)
   Butanoyl-CoA + phosphate <=> Butanoyl phosphate + CoA  (cytosol)
   Genes: CTATCC11996_RS02780

Subsystem: Butanoate metabolism